# Glutathione metabolism - Saccharolobus islandicus LAL14/1
KEGG pathway sic00480
Organism: Saccharolobus islandicus LAL14/1 (Prokaryotes > Archaea > Thermoproteota > Saccharolobus)
The steps and any description are KEGG's general ones. This genome's genes are matched to them by orthology.
Class: Metabolism > Metabolism of other amino acids

## Reactions
  Glutathione => Cys-Gly + L-Glutamate. Glutathione + H2O <=> Cys-Gly + L-Glutamate (R00494, EC 3.4.19.13). Catalysed by gamma-glutamyltranspeptidase / glutathione hydrolase: SiL_1996.
  Glutathione + L-Amino acid => (5-L-Glutamyl)-L-amino acid + Cys-Gly. Glutathione + L-Amino acid <=> Cys-Gly + (5-L-Glutamyl)-L-amino acid (R01262, EC 2.3.2.2). Catalysed by gamma-glutamyltranspeptidase / glutathione hydrolase: SiL_1996.
  R-S-Glutathione => R-S-Cysteinylglycine + L-Glutamate. R-S-Glutathione + H2O <=> R-S-Cysteinylglycine + L-Glutamate (R03916, EC 2.3.2.2). Catalysed by gamma-glutamyltranspeptidase / glutathione hydrolase: SiL_1996.
  NADP+ => NADPH. Isocitrate + NADP+ <=> 2-Oxoglutarate + CO2 + NADPH + H+ (R00267, EC 1.1.1.42). Catalysed by isocitrate dehydrogenase: SiL_2641.
  Putrescine => Spermidine. S-Adenosylmethioninamine + Putrescine <=> 5'-Methylthioadenosine + Spermidine (R01920, EC 2.5.1.16). Catalysed by spermidine synthase: SiL_1244.
  Cadaverine => Aminopropylcadaverine. S-Adenosylmethioninamine + Cadaverine <=> 5'-Methylthioadenosine + Aminopropylcadaverine (R08359, EC 2.5.1.16). Catalysed by spermidine synthase: SiL_1244.
